Gut microbiome atlas model msp_0214, a genome-scale metabolic model of Alistipes sp. CAG:268 (metagenomic species pangenome msp_0214): subsystems with one or two reactions
The model file names no subsystems; reactions are grouped by the subsystem or pathway that their identifiers have in BiGG, VMH, KEGG or MetaCyc, so a group may be only a fragment of its pathway.

(aminomethyl)phosphonate degradation
- H2O + PPi -> 2 Phosphate + 2 H+ in the cytosol. Pyrophosphate phosphohydrolase (EC 3.6.1.1), no gene assigned.

pyruvate fermentation to acetate and lactate I
- NAD + CoA + Pyruvate -> NADH + CO2 + Acetyl-CoA in the cytosol. pyruvate:NAD+ 2-oxidoreductase (CoA-acetylating) (EC 1.2.4.1, 1.8.1.4, 2.3.1.12, 1.2.1.51), no gene assigned.

superoxide radicals degradation
- 2 O2- -> O2 + H2O2 in the cytosol. Superoxide:superoxide oxidoreductase (EC 1.15.1.1), no gene assigned.

glucose and glucose-1-phosphate degradation
- H2O + Glucose-1-phosphate -> Phosphate + D-Glucose + H+ in the cytosol. D-Glucose-1-phosphate phosphohydrolase (EC 3.1.3.10), no gene assigned.

superpathway of chorismate metabolism
- H2O + GTP -> Formate + H+ + 7,8-Dihydroneopterin 3'-triphosphate in the cytosol. GTP 7,8-8,9-dihydrolase (EC 3.5.4.16), no gene assigned.

S-methyl-5-thio-alpha-D-ribose 1-phosphate degradation II
- MTTL + O-Acetyl-L-homoserine -> Acetate + L-Methionine + H+ in the cytosol. O-Acetyl-L-homoserine acetate-lyase (adding methanethiol) (EC 2.5.1.49, 4.2.99.10), no gene assigned.

sorbitol biosynthesis II
- D-Glucose + D-Fructose -> Gluconolactone + Sorbitol in the cytosol. D-Glucose:D-fructose oxidoreductase (EC 1.1.99.28), no gene assigned.

choline-O-sulfate degradation
- H2O + Choline sulfate -> Sulfate + H+ + Choline in the cytosol. Choline sulfate sulfohydrolase (EC 3.1.6.6), no gene assigned.

Carbon fixation in photosynthetic organisms
- D-fructose-6-phosphate + Glyceraldehyde3-phosphate <-> D-Xylulose5-phosphate + D-Erythrose4-phosphate in the cytosol. D-Fructose 6-phosphate:D-glyceraldehyde-3-phosphate glycolaldehyde (EC 2.2.1.1), no gene assigned.
- Sedoheptulose 1,7-bisphosphate <-> Glycerone-phosphate + D-Erythrose4-phosphate in the cytosol. Sedoheptulose 1,7-bisphosphate D-glyceraldehyde-3-phosphate-lyase (EC 4.1.2.13), no gene assigned.

Biotin metabolism
- PPi + Biotinyl-5-AMP -> ATP + H+ + BIOT in the cytosol. Biotin:CoA ligase (AMP-forming) (EC 6.2.1.11, 6.3.4.9, 6.3.4.10, 6.3.4.11, 6.3.4.15), no gene assigned.
- Biotinyl-5-AMP + Apo-[carboxylase] -> AMP + Holo-[carboxylase] in the cytosol. Biotinyl-5'-AMP:apo-[carboxylase] ligase (AMP-forming) (EC 6.3.4.9, 6.3.4.10, 6.3.4.11, 6.3.4.15), no gene assigned.

Fatty acid elongation
- CoA + 3-Oxohexanoyl-CoA -> Acetyl-CoA + Butyryl-CoA in the cytosol. Acetyl-CoA:acetyl-CoA C-acetyltransferase (EC 2.3.1.9, 2.3.1.16), no gene assigned.

Synthesis and degradation of ketone bodies
- HMG-CoA <-> Acetyl-CoA + Acetoacetate in the cytosol. (S)-3-Hydroxy-3-methylglutaryl-CoA acetoacetate-lyase (EC 4.1.3.4), no gene assigned.

superpathway of (Kdo)2-lipid A biosynthesis
- D-Arabinose5-phosphate <-> D-Ribulose5-phosphate in the cytosol. D-Arabinose-5-phosphate ketol-isomerase (EC 5.3.1.13), no gene assigned.

D-arabinose degradation II
- D-Arabinose <-> D-Ribulose in the cytosol. D-Arabinose ketol-isomerase (EC 5.3.1.3), no gene assigned.

L-idonate degradation
- NADH + H+ + 5-Dehydrogluconate -> NAD + GLCN in the cytosol. D-Gluconate:NAD+ 5-oxidoreductase (EC 1.1.1.69), no gene assigned.
- NADPH + H+ + 5-Dehydrogluconate -> NADP + GLCN in the cytosol. D-Gluconate:NADP+ 5-oxidoreductase (EC 1.1.1.69), no gene assigned.

sedoheptulose bisphosphate bypass
- ATP + Sedoheptulose7-phosphate -> ADP + Sedoheptulose 1,7-bisphosphate in the cytosol. ATP:Sedoheptulose 7-phosphate 1-phosphotransferase (EC 2.7.1.11), no gene assigned.

L-lysine biosynthesis I
- Pyruvate + L-Aspartate4-semialdehyde -> 2 H2O + H+ + Dihydrodipicolinate in the cytosol. L-Aspartate-4-semialdehyde hydro-lyase (adding pyruvate and (EC 4.2.1.52), no gene assigned.

Cyanoamino acid metabolism
- H2O + (R)-Amygdalin -> D-Glucose + (R)-Prunasin in the cytosol. amygdalin beta-glucosidase (EC 3.2.1.117), no gene assigned.
- H2O + (R)-Prunasin -> D-Glucose + Mandelonitrile in the cytosol. (R)-Prunasin beta-D-glucohydrolase (EC 3.2.1.118), no gene assigned.

superpathway of seleno-compound metabolism
- O-Acetyl-L-serine + Selenide <-> Acetate + H+ + Selenocysteine in the cytosol. O3-Acetyl-L-serine acetate-lyase (adding hydrogen sulfide) (EC 2.5.1.47), no gene assigned.

D-Arginine and D-ornithine metabolism
- H2O + NADP + 2,4-Diaminopentanoate <-> NADPH + NH3 + H+ + 2-Amino-4-oxopentanoate in the cytosol. D-threo-2,4-diaminopentanoate:NADP+ oxidoreductase(phosphorylating) (EC 1.2.1.12, 1.4.1.12), no gene assigned.

Steroid biosynthesis
- S-Adenosyl-L-methionine + Zymosterol -> S-Adenosyl-homocysteine + H+ + Fecosterol in the cytosol. S-Adenosyl-L-methionine:zymosterol C-methyltransferase (EC 2.1.1.41), no gene assigned.
- S-Adenosyl-L-methionine + Cycloartenol -> S-Adenosyl-homocysteine + H+ + 24-Methylenecycloartanol in the cytosol. rxn07312 (EC 2.1.1.41), no gene assigned.

enterobacterial common antigen biosynthesis
- 2-Oxoglutarate + dTDP-4-amino-4,6-dideoxy-D-galactose -> L-Glutamate + dTDP-4-oxo-6-deoxy-D-glucose in the cytosol. dTDP-4-amino-4,6-dideoxy-D-galactose:2-oxoglutarate aminotransferase (EC 2.6.1.59, 2.6.1.33), no gene assigned.
- UDP-N-acetylglucosamine + Undecaprenylphosphate <-> UMP + Undecaprenyl diphospho N-acetyl-glucosamine in the cytosol. UDP-N-acetylglucosamine:undecaprenylphosphate N-acetylglucosamine -1-phosphate transferase (EC 2.7.8.33), no gene assigned.

lactose degradation II
- H2O + 3-Ketolactose -> beta-D-Glucose + 3-Keto-beta-D-galactose in the cytosol. 3-Ketolactose galactohydrolase (EC 3.2.1.23), no gene assigned.

Selenocompound metabolism
- H2O + Selenocystathionine -> NH3 + Pyruvate + Selenohomocysteine in the cytosol. Selenocystathionine L-homocysteine-lyase (deaminating) (EC 4.4.1.8), no gene assigned.
- 3 NADPH + 3 H+ + Selenite -> 3 H2O + 3 NADP + Selenide in the cytosol. Hydrogen selenide:NADP+ oxidoreductase (EC 1.8.1.-), no gene assigned.

Phenylpropanoid biosynthesis
- H2O + beta-D-Glucosyl-2-coumarinate -> D-Glucose + 2-Coumarinate in the cytosol. beta-D-Glucosyl-2-coumarinate glucohydrolase (EC 3.2.1.21), no gene assigned.
- S-Adenosyl-L-methionine + 5-Hydroxyferuloyl-CoA <-> S-Adenosyl-homocysteine + H+ + Sinapoyl-CoA in the cytosol. S-adenosyl-L-methionine:caffeoyl-CoA 3-O-methyltransferase (EC 2.1.1.104), no gene assigned.

Polycyclic aromatic hydrocarbon degradation
- NAD + Phthalate-4,5-cis-dihydrodiol -> NADH + H+ + 4,5-Dihydroxyphthalate in the cytosol. cis-4,5-dihydroxycyclohexa-1(6),2-diene-1,2-dicarboxylate:NAD+ (EC 1.3.1.64), no gene assigned.

Chlorocyclohexane and chlorobenzene degradation
- H2O + Chloroacetic acid <-> H+ + Cl- + Glycolate in the cytosol. Chloroacetic acid halidohydrolase (EC 3.8.1.2, 3.8.1.3), no gene assigned.

Styrene degradation
- Acetate + Lactoyl-CoA <-> Acetyl-CoA + L-Lactate in the cytosol. rxn03798 (EC 2.8.3.1), no gene assigned.

poly(ribitol phosphate) wall teichoic acid biosynthesis I (B. subtilis)
- UDP-N-acetyl-D-mannosamine + Undecaprenyl diphospho N-acetyl-glucosamine <-> UDP + N-Acetyl-beta-D-mannosaminyl-1,4-N-acetyl-D- glucosaminyldiphosphoundecaprenol in the cytosol. UDP-N-acetyl-D-mannosamine:N-acetyl-beta-D- (EC 2.4.1.187), no gene assigned.

Butirosin and neomycin biosynthesis
- NADH + FMN + H+ -> NAD + FMNH2 in the cytosol. FMNH2:NAD+ oxidoreductase (EC 1.5.1.29), no gene assigned.
- NADPH + FMN + H+ -> NADP + FMNH2 in the cytosol. FMNH2:NADP+ oxidoreductase (EC 1.5.1.29), no gene assigned.

Limonene and pinene degradation
- H2O + NAD + Perillaldehyde -> NADH + 2 H+ + Perillic acid in the cytosol. Aldehyde:NAD+ oxidoreductase (EC 1.2.1.3), no gene assigned.

Biosynthesis of ansamycins
- ribose-5-phosphate + Aminofructose 6-phosphate -> Sedoheptulose7-phosphate + Iminoerythrose 4-phosphate in the cytosol. sedoheptulose-7-phosphate:D-glyceraldehyde-3-phosphate (EC 2.2.1.1), no gene assigned.

Naphthalene degradation
- NADH + H+ + 1-Naphthaldehyde -> NAD + 1-Naphthalenemethanol in the cytosol. alcohol:NAD+ oxidoreductase (EC 1.1.1.1), no gene assigned.
- NADH + H+ + 2-Naphthaldehyde -> NAD + (2-Naphthyl)methanol in the cytosol. alcohol:NAD+ oxidoreductase (EC 1.1.1.1), no gene assigned.

Caprolactam degradation
- FADH2 + 5-Carboxy-2-pentenoyl-CoA -> FAD + Adipyl-CoA in the cytosol. dicarboxylate acyl-coa dehydrogenase (c6:0) (EC 1.3.99.-), no gene assigned.

Metabolism of xenobiotics by cytochrome P450
- NADP + 1,2-Dihydronaphthalene-1,2-diol -> NADPH + H+ + 1,2-Naphthalenediol in the cytosol. 1,2-Dihydronaphthalene-1,2-diol dehydrogenase (EC 1.3.1.20), no gene assigned.

Arachidonic acid metabolism
- 2 GSH + 5(S)-HPETE -> H2O + Oxidized glutathione + 5-HETE in the cytosol. Glutathione: 5-HPETE oxidoreductase (EC 1.11.1.9), no gene assigned.
- 2 GSH + 15(S)-HPETE -> H2O + Oxidized glutathione + 15(S)-HETE in the cytosol. Glutathione: 15-HPETE oxidoreductase (EC 1.11.1.9), no gene assigned.

colanic acid building blocks biosynthesis
- GDP-4-dehydro-D-rhamnose <-> GDP-4-keto-6-L-deoxygalactose in the cytosol. rxn04865 (EC 1.1.1.271), no gene assigned.

kojibiose degradation
- Phosphate + H+ + 2-alpha-D-Glucosyl-D-glucose <-> D-Glucose + beta-D-Glucose 1-phosphate in the cytosol. 2-alpha-D-glucosyl-D-glucose:phosphate beta-D-glucosyltransferase (EC 2.4.1.230), no gene assigned.

2'-deoxymugineic acid phytosiderophore biosynthesis
- 2-Oxoglutarate + Nicotianamine <-> L-Glutamate + 3''-Deamino-3''-oxonicotianamine in the cytosol. nicotianamine:2-oxoglutarate aminotransferase (EC 2.6.1.80), no gene assigned.

superpathway of L-arginine and L-ornithine degradation
- 4-Aminobutanal -> H2O + 1-Pyrroline in the cytosol. rxn05118 (EC 2.6.1.82), no gene assigned.

long-chain fatty acid activation
- ATP + CoA + H+ + Myristic acid -> PPi + AMP + Myristoyl-CoA in the cytosol. fatty-acid--CoA ligase (tetradecanoate) (EC 6.2.1.3), no gene assigned.

N-Glycan biosynthesis
- GDP-mannose + Dolichyl phosphate <-> GDP + Dolichyl phosphate D-mannose in the cytosol. GDPmannose:dolichyl-phosphate O-beta-D-mannosyltransferase (EC 2.4.1.83), no gene assigned.

Glycosphingolipid biosynthesis - ganglio series
- H2O + GM2 -> N-Acetyl-D-chondrosamine + GM3 in the cytosol. N-Acetyl-D-galactosaminyl-(N-acetylneuraminyl)-D-galactosyl-D- (EC 3.2.1.52), no gene assigned.

Penicillin and cephalosporin biosynthesis
- H2O + Penam -> H+ + Penicilloic acid in the cytosol. Penicillin hydrolase (EC 3.5.2.6), no gene assigned.

UREA CYCLE
- 2 ATP + NH3 + H2CO3 -> 2 ADP + Phosphate + H+ + Carbamoylphosphate in the cytosol. rxn07456 (EC 6.3.5.5), no gene assigned.

vancomycin resistance I
- H2O + Ala-Ala <-> 2 D-Alanine in the cytosol. D-Ala-D-Ala dipeptidase (EC 3.4.13.22, 3.4.17.14), no gene assigned.

Biosynthesis of unsaturated fatty acids
- NADPH + H+ + 3-Oxostearoyl-CoA -> NADP + 3-Hydroxystearoyl-CoA in the cytosol. rxn07573 (EC 1.1.1.-), no gene assigned.

Lipoic acid metabolism
- Octanoyl-ACP + Apoprotein -> H+ + ACP + Protein N6-(octanoyl)lysine in the cytosol. octanoyl-[acp]:protein N6-octanoyltransferase (EC 2.3.1.181), no gene assigned.
- 2 S-Adenosyl-L-methionine + 2 S + Protein N6-(octanoyl)lysine -> 2 L-Methionine + 2 5'-Deoxyadenosine + Protein N6-(lipoyl)lysine in the cytosol. protein N6-(octanoyl)lysine:sulfur sulfurtransferase (EC 2.8.1.8), no gene assigned.

superpathway of cytosolic glycolysis (plants), pyruvate dehydrogenase and TCA cycle
- NAD + CoA + 2-Oxoglutarate -> NADH + CO2 + Succinyl-CoA in the cytosol. 2-Oxogluterate dehydrogenase (EC 1.2.4.2, 1.8.1.4, 2.3.1.61), no gene assigned.

superpathway of fatty acid biosynthesis II (plant)
- NADH + H+ + (2E)-Hexadecenoyl-[acp] -> NAD + Palmitoyl-ACP in the cytosol. enoyl-[acyl-carrier-protein] reductase (NADH) (n-C16:0) (EC 1.3.1.9), no gene assigned.
- H2O + Palmitoyl-ACP -> H+ + Palmitate + ACP in the cytosol. fatty-acyl-ACP hydrolase (EC 3.1.2.14), no gene assigned.

palmitate biosynthesis I (animals and fungi)
- NADPH + H+ + (2E)-Hexadecenoyl-[acp] -> NADP + Palmitoyl-ACP in the cytosol. enoyl-[acyl-carrier-protein] reductase (NADPH) (n-C16:0) (EC 1.3.1.10), no gene assigned.

superpathway of branched chain amino acid biosynthesis
- NADPH + H+ + 2-Aceto-2-hydroxybutanoate -> NADP + 2,3-Dihydroxy-3-methylvalerate in the cytosol. ketol-acid reductoisomerase (2-Acetolactate) (EC 1.1.1.86), no gene assigned.

spermine and spermidine degradation I
- Acetyl-CoA + Spermidine -> CoA + H+ + N1-Acetylspermidine in the cytosol. Spermidine acetyltransferase (EC 2.3.1.57), no gene assigned.

superpathway of phospholipid biosynthesis I (bacteria)
- Glycerol-3-phosphate + strcoa -> CoA + 1-octadecanoyl-sn-glycerol 3-phosphate in the cytosol. stearoyl-glycerol-3-phosphate O-acyltransferase (EC 2.3.1.15), no gene assigned.

Flavone and flavonol biosynthesis
- H2O + Luteolin 7-O-[beta-D-glucuronosyl-(1->2)-beta-D-glucuronide]-4'-O-beta-D- glucuronide -> Glucuronate + Luteolin 7-O-beta-D-diglucuronide in the cytosol. beta-D-glucuronoside glucuronosohydrolase (EC 3.2.1.31), no gene assigned.

1,5-anhydrofructose degradation
- NADPH + H+ + 1,5-Anhydro-D-fructose -> NADP + 1,5-Anhydro-D-mannitol in the cytosol. 1,5-anhydro-D-mannitol:NADP+ oxidoreductase (EC 1.1.1.292), no gene assigned.

Phosphonate and phosphinate metabolism
- Acetyl-CoA + Demethylphosphinothricin <-> CoA + N-Adpt in the cytosol. acetyl-CoA:demethylphosphinothricin N-acetyltransferase (EC 2.3.1.-, 2.3.1.183), no gene assigned.

sulfide oxidation III (persulfide dioxygenase)
- H2O + O2 + S-Sulfanylglutathione -> GSH + Sulfite in the cytosol. S-sulfanylglutathione:oxygen oxidoreductase (EC 1.13.11.18), no gene assigned.

ATP biosynthesis
- ADP [cytosol] + Phosphate [cytosol] + 4 H+ [extracellularC] -> H2O [cytosol] + ATP [cytosol] + 3 H+ [cytosol]. ATP synthase (four protons for one ATP) (periplasm) (EC 3.6.3.14, 7.1.2.2), no gene assigned.

L-leucine degradation I
- ADP + Phosphate + Isovaleryl-CoA -> ATP + CoA + Isovaleric acid in the cytosol. 4-Methyl-2-oxopentanoate:NAD+ oxidoreductase (EC 1.2.1.25), no gene assigned.